KBase model GCF_000284155.1: Peptidoglycan biosynthesis
Organism: Rickettsia australis str. Cutlack
5 reactions and 2 genes.
The model file names no subsystems; reactions are grouped by the subsystem or pathway that their identifiers have in BiGG, VMH, KEGG or MetaCyc, so a group may be only a fragment of its pathway.

1. Undecaprenyl-diphosphate phosphohydrolase (rxn03901_c0), EC 3.6.1.27
   H2O + Bactoprenyl diphosphate → Phosphate + 2 H+ + Undecaprenylphosphate  (cytosol)

2. UDPMurAc(oyl-L-Ala-D-gamma-Glu-L-Lys-D-Ala-D-Ala):undecaprenyl-phosphate phospho-N-acetylmuramoyl-pentapeptide-transferase (rxn03903_c0), EC 2.7.8.13
   Undecaprenylphosphate + UDPMurAc(oyl-L-Ala-D-gamma-Glu-L-Lys-D-Ala-D-Ala) ⇌ UMP + MurAc(oyl-L-Ala-D-gamma-Glu-L-Lys-D-Ala-D-Ala)-diphospho- undecaprenol  (cytosol)
   Genes: MC5_RS03050

3. UDP-N-acetylmuramoyl-L-alanyl-gamma-D-glutamyl-meso-2,6-diaminopimeloyl-D-alanyl-D-alanine:undecaprenyl-phosphate phospho-N-acetylmuramoyl-pentapeptide-transferase (rxn03904_c0), EC 2.7.8.13
   Undecaprenylphosphate + UDP-N-acetylmuramoyl-L-alanyl-D-glutamyl-6-carboxy-L-lysyl-D-alanyl- D-alanine ⇌ UMP + Undecaprenyl-diphospho-N-acetylmuramoyl-L-alanyl-D-glutamyl-meso-2-6-diaminopimeloyl-D-alanyl-D-alanine  (cytosol)
   Genes: MC5_RS03050

4. UDP-N-acetyl-D-glucosamine:undecaprenyl-diphospho-N-acetylmuramoyl-L-alanyl-gamma-D-glutamyl-meso-2,6-diaminopimeloyl-D-alanyl-D-alanine 4-beta-N-acetylglucosaminlytransferase (rxn03408_c0), EC 2.4.1.227
   UDP-N-acetylglucosamine + Undecaprenyl-diphospho-N-acetylmuramoyl-L-alanyl-D-glutamyl-meso-2-6-diaminopimeloyl-D-alanyl-D-alanine ⇌ UDP + Undecaprenyl-diphospho-N-acetylmuramoyl--N-acetylglucosamine-L-ala-D-glu-meso-2-6-diaminopimeloyl-D-ala-D-ala  (cytosol)
   Genes: MC5_RS04610

5. UDP-N-acetyl-D-glucosamine:N-acetyl-alpha-D-muramyl(oyl-L-Ala-gamma-D-Glu-L-Lys-D-Ala-D-Ala)-diphosphoundecaprenol 4-beta-N-acetylglucosaminlytransferase (rxn03933_c0), EC 2.4.1.227
   UDP-N-acetylglucosamine + MurAc(oyl-L-Ala-D-gamma-Glu-L-Lys-D-Ala-D-Ala)-diphospho- undecaprenol ⇌ UDP + Undecaprenyl-diphospho-N-acetylmuramoyl-(N-acetylglucosamine)-L-alanyl-gamma-D-glutamyl-L-lysyl-D-alanyl-D-alanine  (cytosol)
   Genes: MC5_RS04610